Organism: Saccharomyces cerevisiae S288C
Source: YMDB

Reactions of these enzymes among the pathway's metabolites
1. PA(10:0/12:0) + Hydrogen Ion + Cytidine triphosphate => Pyrophosphate + CDP-DG(10:0/12:0); enzyme: Phosphatidate cytidylyltransferase (CDS1), Phosphatidate cytidylyltransferase, mitochondrial (TAM41)
2. CDP-DG(10:0/12:0) + Glycerol 3-phosphate => PGP(16:0/16:0) + Hydrogen Ion + Cytidine monophosphate; enzyme: CDP-diacylglycerol--glycerol-3-phosphate 3-phosphatidyltransferase (PGS1)
3. PGP(16:0/16:0) + water => phosphate + PG(16:0/16:0); enzyme: Phosphatidylglycerophosphatase GEP4, mitochondrial (GEP4)
4. PG(16:0/16:0) + CDP-DG(16:0/24:1(9Z)) => Cytidine monophosphate + Hydrogen Ion + CL(10:0/12:0/16:0/24:1(9Z)); enzyme: Cardiolipin synthase (CRD1)
5. CL(10:0/12:0/16:0/24:1(9Z)) => 1-MLCL(0:0/10:0/12:0/16:0); enzyme: Cld1p (N1P9W4)
6. 2-MLCL(10:0/12:0/16:0/0:0) => CL(10:0/12:0/16:0/24:1(9Z)); enzyme: Taz1p (N1NWI7)

Proteins
Probable 1-acyl-sn-glycerol-3-phosphate acyltransferase (SLC1, YDL052C, P33333); Glycerol-3-phosphate O-acyltransferase 1 (GPT1, YBL011W, P32784); Glycerol-3-phosphate O-acyltransferase 2 (GPT2, YKR067W, P36148); Lysophospholipid acyltransferase (ALE1, YOR175C, Q08548); CDP-diacylglycerol--glycerol-3-phosphate 3-phosphatidyltransferase (PGS1, YCL004W, P25578); Phosphatidate cytidylyltransferase (CDS1, YBR029C, P38221); Cardiolipin synthase (CRD1, YDL142C, Q07560); Lipase 5 (TGL5, YOR081C, Q12043); Lipase 4 (TGL4, YKR089C, P36165); Phosphatidylglycerophosphatase GEP4, mitochondrial (GEP4, YHR100C, P38812); Taz1p (N1NWI7); Cld1p (N1P9W4); Mitochondrial distribution and morphology protein 35 (MDM35, YKL053C-A, O60200); Mitochondrial distribution and morphology protein 10 (MDM10, YAL010C, P18409); Maintenance of mitochondrial morphology protein 1 (MMM1, YLL006W, P41800); Mitochondrial distribution and morphology protein 34 (MDM34, YGL219C, P53083); Phosphatidate cytidylyltransferase, mitochondrial (TAM41, YGR046W, P53230); Protein UPS1, mitochondrial (UPS1, YLR193C, Q05776); Lysophosphatidic acid:oleoyl-CoA acyltransferase 1 (LOA1, YPR139C, Q06508); Mitochondrial distribution and morphology protein 12 (MDM12, YOL009C, Q92328)

Metabolites
Coenzyme A; Glycerol 3-phosphate; Pyrophosphate; LPA(16:0/0:0); Cytidine triphosphate; Palmityl-CoA; Dihydroxyacetone phosphate; Cytidine monophosphate; NADPH; NADP; hexadec-2-enoyl-CoA; palmitoyl-CoA; hydron; water; phosphate; PA(16:0/16:1(9Z)); CL(10:0/12:0/16:0/24:1(9Z)); 1-MLCL(0:0/10:0/12:0/16:0); 2-MLCL(10:0/12:0/16:0/0:0); CDP-DG(10:0/12:0); CDP-DG(16:0/24:1(9Z)); PA(10:0/12:0); PGP(16:0/16:0); PG(16:0/16:0); Glycerone phosphate

Pathway: Cardiolipin Biosynthesis CL(10:0/12:0/16:0/24:1(9Z)) (PW003813)